One subsystem of Path2Models BMID000000142714, a genome-scale metabolic model of Chlamydia trachomatis L1/440/LN: 1 reaction and 1 gene.
The model assigns no subsystems; reactions are grouped by the KEGG pathway of their KEGG reaction, so a group may be only a fragment of its pathway. Arrows are two-way because the pipeline did not curate directions.

1. Toluene,NADPH:oxogen oxidoreductase (3-hydroxylating), EC 1.14.13.-
   H2O + 3-phenylphenol + NADP(+) ⇌ H(+) + dioxygen + NADPH + toluene  (intracellular)
   Genes: L1440_00628
   KEGG R03562

Subsystem: Toluene degradation